Cardiolipin Biosynthesis CL(i-15:0/i-16:0/i-19:0/i-20:0) (PW604581)

Organism: Bos taurus
Category: Metabolic
Propagated by homology from PW466268

Reactions among these elements:
1. Dihydroxyacetone phosphate + NADH => Glycerol 3-phosphate + NAD; enzyme: Glycerol-3-phosphate dehydrogenase [NAD(+)], cytoplasmic (GPD1)
2. Isopentadecanoyl-CoA + Glycerol 3-phosphate => Coenzyme A + LysoPA(i-15:0/0:0); enzyme: Glycerol-3-phosphate acyltransferase

Proteins:
Glycerol-3-phosphate dehydrogenase [NAD(+)], cytoplasmic (GPD1, Q5EA88); Glycerol-3-phosphate dehydrogenase [NAD(+)], cytoplasmic (GPD1, Q2HJE6); Phosphatidate cytidylyltransferase 2 (CDS2, A0JNC1); CDP-diacylglycerol--glycerol-3-phosphate 3-phosphatidyltransferase, mitochondrial (PGS1, Q2KJ28); Glycerol-3-phosphate acyltransferase; 1-Acyl-sn-glycerol-3-phosphate acyltransferase epsilon; Phosphatidylglycerophosphatase and protein-tyrosine phosphatase 1; Cardiolipin synthase

Genes in the diagram:
GPAM, AGPAT4, PTPMT1, CRLS1

Metabolites:
CDP-DG(i-15:0/i-16:0); CDP-DG(i-19:0/i-20:0); Coenzyme A; Cytidine monophosphate; Cytidine triphosphate; Dihydroxyacetone phosphate; Glycerol 3-phosphate; Hydrogen Ion; Isohexadecanoyl-CoA; Isopentadecanoyl-CoA; LysoPA(i-15:0/0:0); NAD; NADH; PG(16:0/16:0); Phosphate; Pyrophosphate; Water

Summary:
Cardiolipin (CL) is an important component of the inner mitochondrial membrane where it constitutes about 20% of the total lipid composition. It is essential for the optimal function of numerous enzymes that are involved in mitochondrial energy metabolism (Wikipedia). Cardiolipin biosynthesis occurs mainly in the mitochondria, but there also exists an alternative synthesis route for CDP-diacylglycerol that takes place in the endoplasmic reticulum. This second route may supplement this pathway. All membrane-localized enzymes are coloured dark green in the image. First, dihydroxyacetone phosphate (or glycerone phosphate) from glycolysis is used by the cytosolic enzyme glycerol-3-phosphate dehydrogenase [NAD(+)] to synthesize sn-glycerol 3-phosphate. Second, the mitochondrial outer membrane enzyme glycerol-3-phosphate acyltransferase esterifies an acyl-group to the sn-1 position of sn-glycerol 3-phosphate to form 1-acyl-sn-glycerol 3-phosphate (lysophosphatidic acid or LPA). Third, the enzyme 1-acyl-sn-glycerol-3-phosphate acyltransferase converts LPA into phosphatidic acid (PA or 1,2-diacyl-sn-glycerol 3-phosphate) by esterifying an acyl-group to the sn-2 position of the glycerol backbone. PA is then transferred to the inner mitochondrial membrane to continue cardiolipin synthesis. Fourth, magnesium-dependent phosphatidate cytidylyltransferase catalyzes the conversion of PA into CDP-diacylglycerol. Fifth, CDP-diacylglycerol--glycerol-3-phosphate 3-phosphatidyltransferase synthesizes phosphatidylglycerophosphate (PGP). Sixth, phosphatidylglycerophosphatase and protein-tyrosine phosphatase dephosphorylates PGP to form phosphatidylglycerol (PG). Last, cardiolipin synthase catalyzes the synthesis of cardiolipin by transferring a phosphatidyl group from a second CDP-diacylglycerol to PG. It requires a divalent metal cation cofactor.